Pathway: Biosynthesis of amino acids - Borreliella andersonii
KEGG pathway band01230
Organism: Borreliella andersonii (Prokaryotes > Bacteria > Spirochaetota > Borreliella)
Genes are placed on KEGG's reference pathway by orthology. The organism may not use every step.
Only part of this genome's gene assignments is listed here.
Class: Pathway map

This map presents a modular architecture of the biosynthesis pathways of twenty amino acids, which may be viewed as consisting of the core part and its extensions. The core part is the KEGG module for conversion of three-carbon compounds from glyceraldehyde-3P to pyruvate, together with the pathways around serine and glycine. This KEGG module is the most conserved one in the KEGG MODULE database and is found in almost all the completely sequenced genomes. The extensions are the pathways containing the reaction modules RM001, RM033, RM032, and RM002 for biosynthesis of branched-chain amino acids (left) and basic amino acids (bottom), and the pathways for biosynthesis of histidine and aromatic amino acids (top right). It is interesting to note that the so-called essential amino acids that cannot be synthesized in human and other organisms generally appear in these extensions. Furthermore, the bottom extension of basic amino acids appears to be most divergent containing multiple pathways for lysine biosynthesis and multiple gene sets for arginine biosynthesis.

Glycolysis, core module involving three-carbon compounds (module M00002, complete in this genome):
1) Glycerone phosphate <=> D-Glyceraldehyde 3-phosphate. D-Glyceraldehyde 3-phosphate <=> Glycerone phosphate (R01015, EC 5.3.1.1). Catalysed by triosephosphate isomerase (TIM): tpiA (QIA45_00265).
2) D-Glyceraldehyde 3-phosphate <=> 3-Phospho-D-glyceroyl phosphate. D-Glyceraldehyde 3-phosphate + Orthophosphate + NAD+ <=> 3-Phospho-D-glyceroyl phosphate + NADH + H+ (R01061, EC 1.2.1.12). Catalysed by glyceraldehyde 3-phosphate dehydrogenase (phosphorylating): gap (QIA45_00275).
3) 3-Phospho-D-glyceroyl phosphate <=> 3-Phospho-D-glycerate. Reaction R01512.
4) 3-Phospho-D-glycerate <=> 2-Phospho-D-glycerate. 2-Phospho-D-glycerate <=> 3-Phospho-D-glycerate (R01518, EC 5.4.2.11). Catalysed by 2,3-bisphosphoglycerate-dependent phosphoglycerate mutase: gpmA (QIA45_03310).
5) 2-Phospho-D-glycerate <=> Phosphoenolpyruvate. 2-Phospho-D-glycerate <=> Phosphoenolpyruvate + H2O (R00658, EC 4.2.1.11). Catalysed by enolase 1/2/3: eno (QIA45_01650).
6) Phosphoenolpyruvate => Pyruvate. ATP + Pyruvate <=> ADP + Phosphoenolpyruvate (R00200, EC 2.7.1.40). Catalysed by pyruvate kinase: pyk (QIA45_01705).

Cysteine biosynthesis, methionine => cysteine (module M00609, partly present):
1) L-Methionine => S-Adenosyl-L-methionine. Orthophosphate + Diphosphate + S-Adenosyl-L-methionine <=> ATP + L-Methionine + H2O (R00177, EC 2.5.1.6). Catalysed by S-adenosylmethionine synthetase: metK (QIA45_01835).
2) S-Adenosyl-L-methionine => S-Adenosyl-L-homocysteine. Reaction R10404.
3) S-Adenosyl-L-homocysteine => S-Ribosyl-L-homocysteine. S-Adenosyl-L-homocysteine + H2O <=> S-Ribosyl-L-homocysteine + Adenine (R00194, EC 3.2.2.9). Catalysed by adenosylhomocysteine nucleosidase: QIA45_02925.
4) S-Ribosyl-L-homocysteine => L-Homocysteine. S-Ribosyl-L-homocysteine <=> (S)-4,5-Dihydroxypentane-2,3-dione + L-Homocysteine (R01291, EC 4.4.1.21). Catalysed by S-ribosylhomocysteine lyase: QIA45_01840.
5) L-Homocysteine => L-Cystathionine. Reaction R10305.
6) L-Cystathionine => L-Cysteine. Reaction R01001.

Formaldehyde assimilation, ribulose monophosphate pathway (module M00345, partly present):
1) D-Ribulose 5-phosphate + Formaldehyde <=> D-arabino-Hex-3-ulose 6-phosphate. Reaction R05338.
2) D-arabino-Hex-3-ulose 6-phosphate <=> D-Fructose 6-phosphate. Reaction R05339.
3) D-Fructose 6-phosphate <=> D-Fructose 1,6-bisphosphate. ATP + D-Fructose 6-phosphate <=> ADP + D-Fructose 1,6-bisphosphate (R00756, EC 2.7.1.11). Catalysed by 6-phosphofructokinase 1: QIA45_03660.
4) D-Fructose 1,6-bisphosphate <=> D-Glyceraldehyde 3-phosphate. D-Fructose 1,6-bisphosphate <=> Glycerone phosphate + D-Glyceraldehyde 3-phosphate (R01068, EC 4.1.2.13). Catalysed by fructose-bisphosphate aldolase, class II: fbaA (QIA45_02195).

Further reactions:
  Carbamoyl phosphate + L-Ornithine => L-Citrulline. Carbamoyl phosphate + L-Ornithine <=> Orthophosphate + L-Citrulline (R01398, EC 2.1.3.3). Catalysed by ornithine carbamoyltransferase: argF (QIA45_04240).
  D-Ribulose 5-phosphate <=> D-Ribose 5-phosphate. D-Ribose 5-phosphate <=> D-Ribulose 5-phosphate (R01056, EC 5.3.1.6). Catalysed by ribose 5-phosphate isomerase A: rpiA (QIA45_03305).
  D-Ribose 5-phosphate => 5-Phospho-alpha-D-ribose 1-diphosphate. ATP + D-Ribose 5-phosphate <=> AMP + 5-Phospho-alpha-D-ribose 1-diphosphate (R01049, EC 2.7.6.1). Catalysed by ribose-phosphate pyrophosphokinase: QIA45_02700.
  Glycine <=> L-Serine. 5,10-Methylenetetrahydrofolate + Glycine + H2O <=> Tetrahydrofolate + L-Serine (R00945, EC 2.1.2.1). Catalysed by glycine hydroxymethyltransferase: glyA (QIA45_02990).

Modules complete in this genome:
  Glycolysis, core module involving three-carbon compounds (M00002)
  PRPP biosynthesis, ribose-5P => PRPP (M00005)
